553174.6 (emmamglass/Bacterial_Pathogens_GENRE_Database): Sulfur metabolism
Organism: Prevotella melaninogenica ATCC 25845
3 reactions and 4 genes.
The model file names no subsystems; reactions are grouped by the subsystem or pathway that their identifiers have in BiGG, VMH, KEGG or MetaCyc, so a group may be only a fragment of its pathway.
Gene identifiers with a prefix, such as pmz:HMPREF0659_A5865, appear to be sequence matches in KEGG and can belong to other species.

1. 3'-Phospho-5'-Adenylyl Sulfate 3'-Phosphohydrolase (rxn33222_c), EC 3.1.3.7
   H2O + 3-phosphoadenylylsulfate → Phosphate + APS  (cytosol)
   Genes: pmz:HMPREF0659_A5865

2. Amp,Sulfite:Acceptor Oxidoreductase (Adenosine-5'-Phosphosulfate-Forming) (rxn11934_c), EC 1.8.99.2
   APS + FADH2 → FAD + AMP + H+ + Sulfite  (cytosol)
   Genes: lfc:LFE_1827 or ruj:E5Z56_09525

3. thiosulfate:6-decylubiquinone oxidoreductase (rxn04961_c), EC 1.8.5.2
   Decylubiquinone + 2 H2S2O3 ⇌ Decylubiquinol + Tetrathionate  (cytosol)
   Genes: clg:Calag_1231

Genes: pmz:HMPREF0659_A5865, clg:Calag_1231, lfc:LFE_1827, ruj:E5Z56_09525